Geobacter sulfurreducens PCA (Dengtongchu/Genome-metabolic-model): Aromatic Compounds Degradation, B Ketoadipate pathway
Organism: Geobacter sulfurreducens PCA
8 reactions and 2 genes.
The model file names no subsystems; reactions are grouped by the subsystem or pathway that their identifiers have in BiGG, VMH, KEGG or MetaCyc, so a group may be only a fragment of its pathway.

- Coniferol + NAD+ => Coniferyl aldehyde + H+ + NADH in the cytosol. Coniferyl alcohol dehydrogenase, encoded by AAR36516_1.
- Coniferyl aldehyde + H2O + NAD+ => Ferulate + 2 H+ + NADH in the cytosol. Coniferyl aldehyde dehydrogenase (EC 1.2.1.68), no gene assigned.
- 5-Oxo-4,5-dihydrofuran-2-acetate + H2O => 3-Oxoadipate + H+ in the cytosol. 3-oxoadipate enol-lactone hydrolase (EC 3.1.1.24), encoded by AAR36548_1.
- 3-Oxoadipate + Succinyl-CoA => 3-Oxoadipyl-CoA + Succinate in the cytosol. 3-oxoadipate CoA-transferase (EC 2.8.3.6), no gene assigned.
- H2O + NAD+ + Vanillin => 2 H+ + NADH + Vanillate in the cytosol. VanillinNAD oxidoreductase (EC 1.2.1.67), no gene assigned.
- H+ + NADH + O2 + Vanillate => 3,4-Dihydroxybenzoate + Formaldehyde + H2O + NAD+ in the cytosol. Vanillateoxygen oxidoreductase  demethylating (EC 1.14.13.82), no gene assigned.
- 3,4-Dihydroxybenzoate + O2 => Cis,cis-Butadiene-1,2,4-tricarboxylate + 2 H+ in the cytosol. Protocatechuate 3 4 dioxygenase (EC 1.13.11.3), no gene assigned.
- Cis,cis-Butadiene-1,2,4-tricarboxylate + H+ => 4-Carboxymuconolactone in the cytosol. 3 carboxy cis cis muconate cycloisomerase (EC 5.5.1.2), no gene assigned.

Genes: AAR36516_1, AAR36548_1